# De Novo Triacylglycerol Biosynthesis TG(21:0/a-15:0/15:0) (SMP0035551, PW036453)

Organism: Homo sapiens
Category: Metabolic

## Summary
A triglyceride (TG, triacylglycerol, TAG, or triacylglyceride) is an ester derived from glycerol and three fatty acids. Triglycerides are the main constituents of body fat in humans and other animals, as well as vegetable fat. They are also present in the blood to enable the bidirectional transference of adipose fat and blood glucose from the liver, and are a major component of human skin oils. (Wikipedia) De novo biosynthesis of triglycerides is also known as the phosphatidic acid pathway, and it is mainly associated with the liver and adipose tissue. All membrane-localized enzymes are coloured dark green in the image. First, dihydroxyacetone phosphate (or glycerone phosphate) from glycolysis is used by the cytosolic enzyme glycerol-3-phosphate dehydrogenase [NAD(+)] to synthesize sn-glycerol 3-phosphate. Second, the mitochondrial outer membrane enzyme glycerol-3-phosphate acyltransferase esterifies an acyl-group to the sn-1 position of sn-glycerol 3-phosphate to form 1-acyl-sn-glycerol 3-phosphate (lysophosphatidic acid or LPA). The next three steps are localized to the endoplasmic reticulum membrane. The enzyme 1-acyl-sn-glycerol-3-phosphate acyltransferase converts LPA into phosphatidic acid (1,2-diacyl-sn-glycerol 3-phosphate) by esterifying an acyl-group to the sn-2 position of the glycerol backbone. Next, magnesium-dependent phosphatidate phosphatase catalyzes the conversion of phosphatidic acid into diacylglycerol. Last, the enzyme diacylglycerol O-acyltransferase synthesizes triacylglycerol from diacylglycerol and a fatty acyl-CoA.

## Reactions
1. NADH + Dihydroxyacetone phosphate + Hydrogen Ion => NAD + Glycerol 3-phosphate; catalysed by Glycerol-3-phosphate dehydrogenase [NAD(+)], cytoplasmic (GPD1)
2. Heneicosanoyl-CoA + Glycerol 3-phosphate => Coenzyme A + LPA(21:0/0:0); catalysed by Glycerol-3-phosphate acyltransferase 1, mitochondrial (GPAM)
3. Anteisopentadecanoyl-CoA + LPA(21:0/0:0) => Coenzyme A + PA(21:0/a-15:0); catalysed by 1-acyl-sn-glycerol-3-phosphate acyltransferase alpha (AGPAT1)
4. Water + PA(21:0/a-15:0) => DG(21:0/a-15:0/0:0) + Phosphate; catalysed by Phosphatidate phosphatase LPIN1 (LPIN1)
5. DG(21:0/a-15:0/0:0) + Pentadecanoyl-CoA => Coenzyme A + TG(21:0/a-15:0/15:0); catalysed by Diacylglycerol O-acyltransferase 1 (DGAT1)

## Linked pathways
Glycolysis via Dihydroxyacetone phosphate

## Proteins
Glycerol-3-phosphate acyltransferase 1, mitochondrial (GPAM, Q9HCL2); Glycerol-3-phosphate dehydrogenase [NAD(+)], cytoplasmic (GPD1, P21695); 1-acyl-sn-glycerol-3-phosphate acyltransferase alpha (AGPAT1, Q99943); Diacylglycerol O-acyltransferase 1 (DGAT1, O75907); Phosphatidate phosphatase LPIN1 (LPIN1, Q14693)

## Metabolites
Anteisopentadecanoyl-CoA; Coenzyme A; DG(21:0/a-15:0/0:0); Dihydroxyacetone phosphate; Glycerol 3-phosphate; Heneicosanoyl-CoA; Hydrogen Ion; LPA(21:0/0:0); NAD; NADH; PA(21:0/a-15:0); Pentadecanoyl-CoA; Phosphate; TG(21:0/a-15:0/15:0); Water

## References
PMID 18238778, PMID 21873652, PMID 16214399, PMID 8944226, PMID 24549054, PMID 7772607, PMID 14702039, PMID 17974005